AGORA2 Bacteroides vulgatus ERR2221272: Urea cycle
Organism: Bacteroides vulgatus ERR2221272
8 reactions and 4 genes.

reaction | equation | compartment | EC | gene rule | PMID
ACGS: N-acetylglutamate synthase | Acetyl-CoA + L-glutamate → N-acetyl-L-glutamate(2-) + CoA + H+ | cytosol | 2.3.1.1 | - | -
ACODAr: Acetylornithine deacetylase, reversible | N(2)-acetyl-L-ornithine + H2O ⇌ Acetate + Ornithine | cytosol | 3.5.1.14, 3.5.1.16 | ERR2221272.contigs.RAST.CDS.1622 | -
OCBT: ornithine carbamoyltransferase | Carbamoyl phosphate + Ornithine ⇌ L-citrulline + H+ + phosphate | cytosol | 2.1.3.3 | ERR2221272.contigs.RAST.CDS.3760 | -
ORNDC: Ornithine Decarboxylase | H+ + Ornithine → CO2 + Putrescine | cytosol | 4.1.1.17 | - | -
SPMS: Spermidine Synthase | S-Adenosylmethioninamine + Putrescine → 5-Methylthioadenosine + H+ + Spermidine | cytosol | 2.5.1.16 | - | -
AGPR: N-acetyl-g-glutamyl-phosphate reductase | 2-acetamido-5-oxopentanoate + NADP+ + phosphate ⇌ N-acetyl-L-gamma-glutamyl phosphate(3-) + H+ + NADPH | cytosol | 1.2.1.38 | ERR2221272.contigs.RAST.CDS.4256 | -
ARGN: Arginase | L-arginine + H2O → Ornithine + Urea | cytosol | 3.5.3.1 | ERR2221272.contigs.RAST.CDS.1054 | -
G5SADs: L-Glutamate 5-Semialdehyde Dehydratase (Spontaneous) | L-Glutamate 5-semialdehyde → 1-Pyrroline-5-carboxylate + H2O + H+ | cytosol | - | - | -